One subsystem of Mada106 (Talon-Jost/SynCom), a genome-scale metabolic model of an organism or community that the file does not name: 5 reactions and 1 gene.

1. 3-cis-Dodecenoyl-CoA delta3-cis-delta2-trans-isomerase, EC 5.3.3.8
   (3Z)-Dodecenoyl-CoA <=> H+ + (2E)-Dodecenoyl-CoA  (cytosol)
   Genes: gnl_DSMZ_unitig_0_quiver_consensus_41105_43258

2. cis,cis-3,6-Dodecadienoyl-CoA delta3-cis-delta2-trans-isomerase, EC 5.3.3.8
   cis,cis-3,6-Dodecadienoyl-CoA <=> trans,cis-Lauro-2,6-dienoyl-CoA  (cytosol)
   Genes: gnl_DSMZ_unitig_0_quiver_consensus_41105_43258

3. hexadecenoyl-coa cis-trans isomerization, EC 5.3.3.8
   Hexadecenoyl-CoA => H+ + (2E)-Hexadecenoyl-CoA  (cytosol)
   Genes: gnl_DSMZ_unitig_0_quiver_consensus_41105_43258

4. Octadecenoyl-coa cis-trans isomerization, EC 5.3.3.8
   Octadecenoyl-CoA => (2E)-Octadecenoyl-CoA  (cytosol)
   Genes: gnl_DSMZ_unitig_0_quiver_consensus_41105_43258

5. tetradecenoyl-coa cis-trans isomerization, EC 5.3.3.8
   Tetradecenoyl-CoA => H+ + (2E)-Tetradecenoyl-CoA  (cytosol)
   Genes: gnl_DSMZ_unitig_0_quiver_consensus_41105_43258

Subsystem: oleate beta-oxidation (thioesterase-dependent, yeast)